One subsystem of BF (cumbof/muODE), a genome-scale metabolic model of an organism or community that the file does not name: 30 reactions and 3 genes.

- H2O + NAD => 2 H+ + AMP + Nicotinamide ribonucleotide in the cytosol. NAD+ phosphohydrolase (EC 3.6.1.23, 3.6.1.9), encoded by CR626927_1_262 or CR626927_1_3050. KEGG R00103; MetaNetX MNXR101861.
- H2O + Nicotinamide ribonucleotide => Phosphate + N-Ribosylnicotinamide in the cytosol. Nicotinamide ribonucleotide phosphohydrolase (EC 3.1.3.5), encoded by CR626927_1_664. KEGG R02323; MetaNetX MNXR101970.
- H2O + FAD => 2 H+ + AMP + FMN in the cytosol. FAD nucleotidohydrolase (EC 3.6.1.23, 3.6.1.9), encoded by CR626927_1_262 or CR626927_1_3050. KEGG R00160; MetaNetX MNXR99209.
- H2O + AMP => Phosphate + Adenosine in the cytosol. Adenosine 5'-monophosphate phosphohydrolase (EC 3.1.3.5), encoded by CR626927_1_664. KEGG R00183; MetaNetX MNXR102037.
- H2O + UDP-glucose => 2 H+ + UMP + Glucose-1-phosphate in the cytosol. UDP-glucose glucophosphohydrolase (EC 3.6.1.23, 3.6.1.9), encoded by CR626927_1_262 or CR626927_1_3050. MetaNetX MNXR105070.
- H2O + UMP => Phosphate + Uridine in the cytosol. Uridine 5'-monophosphate phosphohydrolase (EC 3.1.3.5), encoded by CR626927_1_664. KEGG R00963; MetaNetX MNXR102032.
- H2O + GTP => 2 H+ + PPi + GMP in the cytosol. GTP diphosphohydrolase (diphosphate-forming) (EC 3.6.1.23, 3.6.1.9), encoded by CR626927_1_262 or CR626927_1_3050. KEGG R00426; MetaNetX MNXR102052.
- H2O + GMP => Phosphate + Guanosine in the cytosol. Guanosine 5'-monophosphate phosphohydrolase (EC 3.1.3.5), encoded by CR626927_1_664. KEGG R01227; MetaNetX MNXR100381.
- H2O + 3-phosphoadenylylsulfate => 2 H+ + Adenosine 3-5-bisphosphate + Sulfate in the cytosol. 3'-phosphoadenylyl-sulfate sulfohydrolase (EC 3.6.1.23, 3.6.1.9), encoded by CR626927_1_262 or CR626927_1_3050. KEGG R00507; MetaNetX MNXR102378.
- H2O + CMP => Phosphate + Cytidine in the cytosol. Cytidine-5'-monophosphate phosphohydrolase (EC 3.1.3.5), encoded by CR626927_1_664. KEGG R00511; MetaNetX MNXR102034.
- H2O + UTP => 2 H+ + PPi + UMP in the cytosol. Uridine triphosphate pyrophosphohydrolase (EC 3.6.1.23, 3.6.1.9), encoded by CR626927_1_262 or CR626927_1_3050. KEGG R00662; MetaNetX MNXR102055.
- H2O + ITP => 2 H+ + PPi + IMP in the cytosol. Inosine 5'-triphosphate pyrophosphohydrolase (EC 3.6.1.23, 3.6.1.9), encoded by CR626927_1_262 or CR626927_1_3050. KEGG R00720; MetaNetX MNXR102056.
- H2O + IMP => Phosphate + Inosine in the cytosol. Inosine 5'-monophosphate phosphohydrolase (EC 3.1.3.5), encoded by CR626927_1_664. KEGG R01126; MetaNetX MNXR102030.
- H2O + dTMP => Phosphate + Thymidine in the cytosol. Thymidylate 5'-phosphohydrolase (EC 3.1.3.5), encoded by CR626927_1_664. KEGG R01569; MetaNetX MNXR102035.
- H2O + dCMP => Phosphate + Deoxycytidine in the cytosol. 2'-Deoxycytidine 5'-monophosphate phosphohydrolase (EC 3.1.3.5), encoded by CR626927_1_664. KEGG R01664; MetaNetX MNXR102033.
- H2O + dGTP => 2 H+ + PPi + dGMP in the cytosol. 2'-Deoxyguanosine 5'-triphosphate diphosphohydrolase (EC 3.6.1.23, 3.6.1.9), encoded by CR626927_1_262 or CR626927_1_3050. KEGG R01855; MetaNetX MNXR102049.
- H2O + dGMP => Phosphate + Deoxyguanosine in the cytosol. 2'-Deoxyguanosine 5'-monophosphate phosphohydrolase (EC 3.1.3.5), encoded by CR626927_1_664. KEGG R01968; MetaNetX MNXR102038.
- H2O + dAMP => Phosphate + Deoxyadenosine in the cytosol. 2'-Deoxyadenosine 5'-monophosphate phosphohydrolase (EC 3.1.3.5), encoded by CR626927_1_664. KEGG R02088; MetaNetX MNXR102036.
- H2O + dUTP => 2 H+ + PPi + dUMP in the cytosol. dUTP nucleotidohydrolase (EC 3.6.1.23, 3.6.1.9), encoded by CR626927_1_262 or CR626927_1_3050. KEGG R02100; MetaNetX MNXR97822.
- H2O + dUMP => Phosphate + Deoxyuridine in the cytosol. 2'-Deoxyuridine 5'-monophosphate phosphohydrolase (EC 3.1.3.5), encoded by CR626927_1_664. KEGG R02102; MetaNetX MNXR102028.
- H2O + XTP => 2 H+ + PPi + XMP in the cytosol. XTP pyrophosphohydrolase (EC 3.6.1.23, 3.6.1.9), encoded by CR626927_1_262 or CR626927_1_3050. KEGG R02720; MetaNetX MNXR102051.
- H2O + XMP => Phosphate + Xanthosine in the cytosol. Xanthosine 5'-phosphate phosphohydrolase (EC 3.1.3.5), encoded by CR626927_1_664. KEGG R02719; MetaNetX MNXR102029.
- H2O + Deamido-NAD => 2 H+ + AMP + Nicotinate ribonucleotide in the cytosol. Deamino-NAD+ nucleotidohydrolase (EC 3.6.1.23, 3.6.1.9), encoded by CR626927_1_262 or CR626927_1_3050. KEGG R03004; MetaNetX MNXR97624.
- H2O + Nicotinate ribonucleotide => Phosphate + Nicotinate D-ribonucleoside in the cytosol. Nicotinate D-ribonucleotide phosphohydrolase (EC 3.1.3.5), encoded by CR626927_1_664. KEGG R03346; MetaNetX MNXR102027.
- H2O + Dephospho-CoA => 2 H+ + AMP + Phosphopantetheine in the cytosol. Dephospho-CoA nucleotidohydrolase (EC 3.6.1.23, 3.6.1.9), encoded by CR626927_1_262 or CR626927_1_3050. KEGG R03036; MetaNetX MNXR97763.
- H2O + dITP => 2 H+ + PPi + dIMP in the cytosol. 2'-Deoxyinosine-5'-triphosphate pyrophosphohydrolase (EC 3.6.1.23, 3.6.1.9), encoded by CR626927_1_262 or CR626927_1_3050. KEGG R03531; MetaNetX MNXR102050.
- H2O + dIMP => Phosphate + Deoxyinosine in the cytosol. 5'-nucleotidase (dIMP) (EC 3.1.3.5), encoded by CR626927_1_664.
- H2O + 5'-Ribonucleotide => H+ + Phosphate + Ribonucleoside in the cytosol. 5'-ribonucleotide phosphohydrolase (EC 3.1.3.5), encoded by CR626927_1_664. KEGG R07297; MetaNetX MNXR110972.
- H2O + Dinucleotide => 2 Mononucleotide in the cytosol. Dinucleotide nucleotidohydrolase (EC 3.6.1.23, 3.6.1.9), encoded by CR626927_1_262 or CR626927_1_3050. KEGG R00056; MetaNetX MNXR106363.
- H2O + 6-Thioinosine-5'-triphosphate => H+ + PPi + 6-Thioinosine 5'-monophosphate in the cytosol. inosine triphosphate pyrophosphatase (EC 3.6.1.23, 3.6.1.9), encoded by CR626927_1_262 or CR626927_1_3050. KEGG R08243; MetaNetX MNXR111800.

Subsystem: tunicamycin biosynthesis